# Biosynthesis of nucleotide sugars - Nitrobacter sp. CN101
KEGG pathway nitr01250
Organism: Nitrobacter sp. CN101
Projected from a reference pathway through KEGG orthologs, so not all of it need apply to this organism.
Only part of this genome's gene assignments is listed here.
Class: Pathway map

UDP-GlcNAc biosynthesis, prokaryotes, Fru-6P => UDP-GlcNAc (module M00909, complete in this genome)
1. D-Fructose 6-phosphate => D-Glucosamine 6-phosphate. Reaction R00768.
2. D-Glucosamine 6-phosphate => alpha-D-Glucosamine 1-phosphate. Reaction R02060.
3. alpha-D-Glucosamine 1-phosphate => N-Acetyl-alpha-D-glucosamine 1-phosphate. Acetyl-CoA + alpha-D-Glucosamine 1-phosphate <=> CoA + N-Acetyl-alpha-D-glucosamine 1-phosphate (R05332, EC 2.3.1.157). Catalysed by bifunctional UDP-N-acetylglucosamine pyrophosphorylase / glucosamine-1-phosphate N-acetyltransferase: glmU (NvuCN101_25450).
4. N-Acetyl-alpha-D-glucosamine 1-phosphate => UDP-N-acetyl-alpha-D-glucosamine. UTP + N-Acetyl-alpha-D-glucosamine 1-phosphate <=> Diphosphate + UDP-N-acetyl-alpha-D-glucosamine (R00416, EC 2.7.7.23). Catalysed by bifunctional UDP-N-acetylglucosamine pyrophosphorylase / glucosamine-1-phosphate N-acetyltransferase: glmU.

Further reactions
* alpha-D-Glucose 6-phosphate => D-Glucose 1-phosphate. D-Glucose 1-phosphate <=> alpha-D-Glucose 6-phosphate (R00959, EC 5.4.2.2). Catalysed by phosphoglucomutase: pgm (NvuCN101_17950).
* UDP-glucose <=> UDP-alpha-D-galactose (R00291, EC 5.1.3.2). Catalysed by UDP-glucose 4-epimerase: galE (NvuCN101_34390).

Modules complete in this genome
* UDP-GlcNAc biosynthesis, prokaryotes, Fru-6P => UDP-GlcNAc (M00909)
* UDP-MurNAc biosynthesis, Fru-6P => UDP-MurNAc (M00995)
